# beta-Alanine metabolism - Asticcacaulis sp. DW145
KEGG pathway astd00410
Organism: Asticcacaulis sp. DW145 (Prokaryotes > Bacteria > Alphaproteobacteria > Asticcacaulis)
The steps and any description are KEGG's general ones. This genome's genes are matched to them by orthology.
Only part of this genome's gene assignments is listed here.
Class: Metabolism > Metabolism of other amino acids

Reactions:
* Propenoyl-CoA <=> 3-Hydroxypropionyl-CoA. 3-Hydroxypropionyl-CoA <=> Propenoyl-CoA + H2O (R03045, EC 4.2.1.17). Catalysed by 3-hydroxyacyl-CoA dehydrogenase / enoyl-CoA hydratase / 3-hydroxybutyryl-CoA epimerase: ATDW_08860.
* 3-Oxopropanoate <=> beta-Alanine. L-Alanine + 3-Oxopropanoate <=> Pyruvate + beta-Alanine (R00907, EC 2.6.1.18). Catalysed by beta-alanine--pyruvate transaminase: ATDW_06410.
* beta-Alanine <=> 3-Oxopropanoate. beta-Alanine + 2-Oxoglutarate <=> 3-Oxopropanoate + L-Glutamate (R00908, EC 2.6.1.19). Catalysed by 4-aminobutyrate aminotransferase: ATDW_08670.
* beta-Alanine => Pantothenate. ATP + (R)-Pantoate + beta-Alanine <=> AMP + Diphosphate + Pantothenate (R02473, EC 6.3.2.1). Catalysed by pantoate--beta-alanine ligase: ATDW_13470.
* L-Aspartate => beta-Alanine. L-Aspartate <=> beta-Alanine + CO2 (R00489, EC 4.1.1.11). Catalysed by aspartate 1-decarboxylase: ATDW_02560.
